2047.689 (emmamglass/Bacterial_Pathogens_GENRE_Database): Arginine and proline metabolism
Organism: Rothia dentocariosa
22 reactions and 17 genes.
The model file names no subsystems; reactions are grouped by the subsystem or pathway that their identifiers have in BiGG, VMH, KEGG or MetaCyc, so a group may be only a fragment of its pathway.
Identifiers like rdn:HMPREF0733_10350 are KEGG genes, often of other species, which seem to stand in for this genome's matching genes.

- (2S,4R)-2-amino-4-hydroxypentanedioate + 2-Oxoglutarate <-> (2R)-2-hydroxy-4-oxopentanedioate + L-Glutamate in the cytosol. L-erythro-4-Hydroxyglutamate:2-oxoglutarate aminotransferase (EC 2.6.1.1, 2.6.1.23), encoded by rdn:HMPREF0733_10350.
- Acetyl-CoA + L-Glutamate -> N-Acetyl-L-glutamate + CoA + H+ in the cytosol. Amino-Acid N-Acetyltransferase (EC 2.3.1.1), encoded by rin:ACS15_3437 or tsm:ASU32_21280.
- L-Glutamate5-semialdehyde + H2O + NAD <-> NADH + L-Glutamate + 2 H+ in the cytosol. L-Glutamate 5-semialdehyde:NAD+ oxidoreductase (EC 1.2.1.88, 1.5.1.12), encoded by rdn:HMPREF0733_11647.
- 4-Guanidinobutanamide + H2O -> 4-Guanidinobutanoate + NH3 in the cytosol. 4-Guanidinobutanamide amidohydrolase (EC 3.5.1.4), encoded by lagg:B0E33_10030 or fbt:D770_25305.
- Creatinine + H2O + H+ <-> N-Methylhydantoin + NH3 in the cytosol. Creatinine iminohydrolase (EC 3.5.4.1, 3.5.4.21), encoded by sfa:Sfla_2548.
- N4-Acetylaminobutanal + H2O + NAD <-> 4-Acetamidobutanoate + NADH + 2 H+ in the cytosol. N4-Acetylaminobutanal:NAD+ oxidoreductase (EC 1.2.1.3), encoded by sld:T261_0279 or rdn:HMPREF0733_11439.
- N-Acetyl-L-citrulline + H2O <-> Citrulline + Acetate in the cytosol. N-acetyl-L-citrulline amidohydrolase (EC 3.5.1.16), encoded by rdn:HMPREF0733_10844.
- N-Acetylornithine + H2O <-> Acetate + Ornithine in the cytosol. 2-N-acetyl-L-ornithine amidohydrolase (EC 3.5.1.14, 3.5.1.16), encoded by rdn:HMPREF0733_10844.
- Ornithine -> L-Proline + NH3 in the cytosol. L-Ornithine Ammonia-Lyase (Cyclizing; L-Proline-Forming) (EC 4.3.1.12), encoded by rdn:HMPREF0733_10802 or car:cauri_1343.
- L-Proline -> H2O in the cytosol. rxn05776 (EC 3.4.11.5), encoded by rle:pRL100270.
- NADP + L-Proline <-> 1-Pyrroline-5-carboxylate + NADPH + 2 H+ in the cytosol. 1-pyrroline-5-carboxylate reductase (EC 1.5.1.2), encoded by raj:RA11412_0962.
- NAD + L-Proline <-> NADH + 2 H+ + 1-Pyrroline-5-carboxylate in the cytosol. 1-pyrroline-5-carboxylate reductase (EC 1.5.1.2), encoded by raj:RA11412_0962.
- L-Proline + A <-> 1-Pyrroline-5-carboxylate + AH2 in the cytosol. L-proline:(acceptor) oxidoreductase (EC 1.5.99.8), encoded by rdn:HMPREF0733_11647.
- L-Arginine + H2O <-> Ornithine + Urea in the cytosol. L-Arginine amidinohydrolase (EC 3.5.3.1), no gene assigned.
- Acetyl-CoA + Putrescine -> N-Acetylputrescine + CoA + H+ in the cytosol. Acetyl-Coa:Putrescine N-Acetyltransferase (EC 2.3.1.57), encoded by rpm:RSPPHO_03269.
- gamma-L-Glutamylputrescine + H2O + O2 -> gamma-glutamyl-gamma-butyraldehyde + NH3 + H2O2 in the cytosol. rxn05124 (EC 1.4.3.-, 1.4.3.M3), encoded by bac:BamMC406_5161.
- trans-4-Hydroxy-L-proline + NAD <-> 3-Hydroxy-L-1-pyrroline-5-carboxylate + NADH + 2 H+ in the cytosol. HPROa (EC 1.5.1.2), encoded by raj:RA11412_0962.
- NADP + trans-4-Hydroxy-L-proline <-> NADPH + 2 H+ + 3-Hydroxy-L-1-pyrroline-5-carboxylate in the cytosol. L-hydroxyproline dehydrogenase (NADP) (EC 1.5.1.2), encoded by raj:RA11412_0962.
- H2O + O2 + Putrescine -> NH3 + H2O2 + 4-Aminobutanal in the cytosol. Putrescine:oxygen oxidoreductase (deaminating) (EC 1.4.3.10, 1.4.3.22), encoded by rdn:HMPREF0733_11940.
- 4-Aminobutanal + H2O + NADP <-> GABA + NADPH + 2 H+ in the cytosol. 4-Aminobutyraldehyde:NAD+ oxidoreductase (EC 1.2.1.3), encoded by sld:T261_0279 or rdn:HMPREF0733_11439.
- H2O + NAD + 4-Aminobutanal <-> NADH + 2 H+ + GABA in the cytosol. 1-pyrroline dehydrogenase (EC 1.2.1.-, 1.2.1.19, 1.2.1.3), encoded by sld:T261_0279 or rdn:HMPREF0733_11439.
- 4-Hydroxy-L-glutamate + NADH + 2 H+ <-> L-4-Hydroxyglutamatesemialdehyde + H2O + NAD in the cytosol. L-erythro-4-Hydroxyglutamate:NAD+ oxidoreductase (EC 1.5.1.12, 1.5.99.8), encoded by rdn:HMPREF0733_11647.

Genes: rdn:HMPREF0733_10350, lagg:B0E33_10030, fbt:D770_25305, sfa:Sfla_2548, rdn:HMPREF0733_10802, car:cauri_1343, sld:T261_0279, rdn:HMPREF0733_11439, rdn:HMPREF0733_10844, rin:ACS15_3437, tsm:ASU32_21280, rle:pRL100270, rpm:RSPPHO_03269, bac:BamMC406_5161, raj:RA11412_0962, rdn:HMPREF0733_11940, rdn:HMPREF0733_11647